P. pastoris model iMT1026 v3 (Ampholyt/ppa-yli-comparison): Fructose and mannose metabolism
Organism: Komagataella phaffii GS115
3 reactions and 7 genes.

reaction | equation | compartment | EC | gene rule | PMID
mannose-1-phosphate guanylyltransferase (GDP) | H+ + GDP + D-Mannose 1-phosphate <-> Phosphate + GDP-D-mannose | cytosol | 2.7.7.22 | PAS_chr2-1_0093 or PAS_chr3_0870 | -
D-Glucitol:NAD+ 2-oxidoreductase | ATP + D-Sorbitol -> H+ + ADP + D-Sorbitol 6-phosphate | cytosol | 2.7.1.1 | PAS_chr3_1192 or PAS_chr4_0624 or PAS_chr1-4_0447 or PAS_chr1-4_0561 | -
sorbitol-6-phosphate dehydrogenase | NAD+ + D-Sorbitol 6-phosphate <-> H+ + NADH + D-Fructose 6-phosphate | cytosol | 1.1.1.140 | PAS_chr1-1_0490 | -

Genes: PAS_chr2-1_0093, PAS_chr3_0870, PAS_chr1-1_0490, PAS_chr3_1192, PAS_chr4_0624, PAS_chr1-4_0447, PAS_chr1-4_0561